Lactobacillus johnsonii strain UBA1158 (Tjmoutinho/Lactobacillus): Sphingolipid metabolism
Organism: Lactobacillus johnsonii
4 reactions and 3 genes.
The model file names no subsystems; reactions are grouped by the subsystem or pathway that their identifiers have in BiGG, VMH, KEGG or MetaCyc, so a group may be only a fragment of its pathway.

reaction | equation | compartment | EC | gene rule | PMID
beta-D-Galactosyl-1,4-beta-D-glucosylceramide galactohydrolase | H2O + LacCer <=> Galactose + Glucocerebroside | cytosol | 3.2.1.23 | 33959_._341_._peg_._1264 | -
beta-D-Galactosyl-1,4-beta-D-glucosylceramide galactohydrolase | H2O + LacCer <=> beta D-Galactose + Glucocerebroside | cytosol | 3.2.1.23 | 33959_._341_._peg_._1264 | -
Sphingomyelin cholinephosphohydrolase | H2O + Sphingomyelin <=> H+ + Ceramide + Phosphocholine | cytosol | 3.1.4.12 | 33959_._341_._peg_._1311 | -
Acylneuraminyl hydrolase | Neu5Ac + Cerebroside <=> H2O + GM4 | cytosol | 3.2.1.18 | 33959_._341_._peg_._1466 | -